methanol oxidation to formaldehyde IV in an organism or community that the file does not name
Subsystem of GCF_000203855.3_ASM20385v3_genomic (zimmmermann-kogadeeva-group/GEMsembler), a genome-scale metabolic model of an organism or community that the file does not name. It holds 3 reactions and 2 genes.

1. hydrogen-peroxide:hydrogen-peroxide oxidoreductase (rxn00006_c0), EC 1.11.1.6, 1.11.1.21
   2 H2O2 => 2 H2O + O2  (cytosol)
   Genes: NC_004567.2_3193906_3195336
   KEGG R00009; MetaNetX MNXR96455

2. methanol:hydrogen-peroxide oxidoreductase (rxn00427_c0), EC 1.11.1.6, 1.11.1.21
   H2O2 + Methanol => 2 H2O + Formaldehyde  (cytosol)
   Genes: NC_004567.2_3193906_3195336 or NC_004567.2_3042482_3043279
   KEGG R00602; MetaNetX MNXR103159

3. Hydorogen-peroxide:hydrogen-peroxide oxidoreductase (rxn11962_c0), EC 1.11.1.6, 1.11.1.21
   4 O2 + 2 3-Hydroxyanthranilate => 2 H+ + 2 H2O2 + Cinnavalininate + 2 O2-  (cytosol)
   Genes: NC_004567.2_3193906_3195336

Genes: NC_004567.2_3193906_3195336, NC_004567.2_3042482_3043279